Streptomycin biosynthesis in Yersinia pestis bv. Antiqua (strain Angola)
Subsystem of Path2Models BMID000000141610, a genome-scale metabolic model of Yersinia pestis bv. Antiqua (strain Angola). It holds 5 reactions and 5 genes.
The model assigns no subsystems; reactions are grouped by the KEGG pathway of their KEGG reaction, so a group may be only a fragment of its pathway. Arrows are two-way because the pipeline did not curate directions.

1. ATP:D-glucose 6-phosphotransferase, EC 2.7.1.1, 2.7.1.2
   H(+) + beta-D-glucose 6-phosphate(2-) + ADP <-> ATP + D-glucopyranose  (intracellular)
   Genes: YpAngola_A2728

2. 1D-myo-Inositol 3-phosphate phosphohydrolase, EC 3.1.3.25
   H2O + 1D-myo-inositol 3-phosphate(2-) <-> myo-inositol + phosphate  (intracellular)
   Genes: YpAngola_A0438

3. dTDPglucose 4,6-hydro-lyase, EC 4.2.1.46
   H2O + dTDP-4-dehydro-6-deoxy-alpha-D-glucose <-> dTDP-alpha-D-glucose  (intracellular)
   Genes: YpAngola_A0516

4. dTTP:alpha-D-glucose-1-phosphate thymidylyltransferase, EC 2.7.7.24, 2.7.7.33
   H(+) + diphosphate(3-) + dTDP-alpha-D-glucose <-> H(+) + dTTP(3-) + alpha-D-glucose 1-phosphate(2-)  (intracellular)
   Genes: YpAngola_A0517

5. alpha-D-Glucose 1-phosphate 1,6-phosphomutase, EC 5.4.2.2, 5.4.2.5
   beta-D-glucose 6-phosphate(2-) <-> alpha-D-glucose 1-phosphate(2-)  (intracellular)
   Genes: YpAngola_A3574